SRR9220123.asm1 (Gibbons-Lab/2021_microbiome_course_data): Oxidative Phosphorylation
Organism: an organism or community that the file does not name
60 reactions and 118 genes.
The model file names no subsystems; reactions are grouped by the subsystem or pathway that their identifiers have in BiGG, VMH, KEGG or MetaCyc, so a group may be only a fragment of its pathway.

- ADP [cytosol] + 4 H+ [periplasm] + Phosphate [cytosol] ⇌ ATP [cytosol] + H2O [cytosol] + 3 H+ [cytosol]. ATP synthase (four protons for one ATP) (periplasm) (EC 3.6.3.14), encoded by (k141_20_16 and k141_20_17 and k141_20_18 and k141_20_19 and k141_20_20 and k141_20_21 and k141_20_22 and k141_20_23) or (k141_20_16 and k141_20_17 and k141_20_18 and k141_20_19 and k141_20_20 and k141_20_21 and k141_20_22 and k141_20_23 and k141_20_24).
- ATP [cytosol] + Calcium [extracellular space] + H2O [cytosol] → ADP [cytosol] + Calcium [cytosol] + H+ [cytosol] + Phosphate [cytosol]. Calcium transport via ABC system (EC 3.6.3.8), encoded by k141_2_30.
- 2 Ferrocytochrome c C42H53FeN8O6S2 + 0.5 O2 → 2 Ferricytochrome c C42H52FeN8O6S2 + H2O in the cytosol. CYO1b, encoded by k141_59_66 and k141_59_67.
- 2 H+ [cytosol] + 0.5 O2 [cytosol] + Ubiquinol-8 [cytosol] → H2O [cytosol] + 2 H+ [extracellular space] + Ubiquinone-8 [cytosol]. Cytochrome oxidase bd (ubiquinol-8: 2 protons), encoded by k141_19_35 or (k141_19_35 and k141_42_70) or (k141_19_35 and k141_19_36 and k141_59_65 and k141_59_66 and k141_59_67 and k141_59_68 and k141_59_69) or (k141_19_35 and k141_42_160 and k141_59_65 and k141_59_66 and k141_59_67 and k141_59_68 and k141_59_69).
- 2 H+ [cytosol] + 0.5 O2 [cytosol] + Ubiquinol-8 [cytosol] → H2O [cytosol] + 2 H+ [periplasm] + Ubiquinone-8 [cytosol]. Cytochrome oxidase bd (ubiquinol-8: 2 protons) (periplasm), encoded by (k141_19_35 and k141_19_36) or (k141_42_160 and k141_42_161) or (k141_19_34 and k141_19_35 and k141_19_36).
- 4 H+ [cytosol] + 0.5 O2 [cytosol] + Ubiquinol-8 [cytosol] → H2O [cytosol] + 4 H+ [periplasm] + Ubiquinone-8 [cytosol]. Cytochrome oxidase bo3 (ubiquinol-8: 4 protons) (periplasm), encoded by k141_59_65 and k141_59_66 and k141_59_67 and k141_59_68.
- 2 Ferrocytochrome c C42H53FeN8O6S2 [cytosol] + 2 H+ [cytosol] + 0.5 O2 [cytosol] → 2 Ferricytochrome c C42H52FeN8O6S2 [cytosol] + H2O [cytosol] + 2 H+ [periplasm]. Cytochrome c oxidase aa3  2 protons1 electron    periplasm, encoded by k141_59_66 and k141_59_67.
- Formate [periplasm] + 2 H+ [cytosol] + Ubiquinone-8 [cytosol] → CO2 [periplasm] + H+ [periplasm] + Ubiquinol-8 [cytosol]. Formate dehydrogenase (quinone-8) (periplasm), encoded by (k141_0_40 and k141_0_41) or (k141_0_40 and k141_0_41 and k141_0_42) or (k141_0_40 and k141_0_41 and k141_199_21) or (k141_199_19 and k141_199_20 and k141_199_21).
- Formate [periplasm] + 2 H+ [cytosol] + Ubiquinone-8 [cytosol] → CO2 [cytosol] + H+ [periplasm] + Ubiquinol-8 [cytosol]. Formate dehydrogenase (quinone-8) (periplasm) (EC 1.2.2.1), encoded by (k141_0_40 and k141_0_41 and k141_0_42) or (k141_199_19 and k141_199_20 and k141_199_21).
- Glycerol 3-phosphate + Ubiquinone-8 → Dihydroxyacetone phosphate + Ubiquinol-8 in the cytosol. Glycerol-3-phosphate dehydrogenase (ubiquinone-8), encoded by k141_47_2 or (k141_195_136 and k141_195_137) or (k141_195_136 and k141_195_137 and k141_195_138).
- D-Glucose [periplasm] + H2O [periplasm] + Ubiquinone-8 [cytosol] → D-Gluconate [periplasm] + H+ [periplasm] + Ubiquinol-8 [cytosol]. Glucose dehydrogenase (ubiquinone-8 as acceptor) (periplasm), encoded by k141_106_24 or k141_167_187.
- Hydrogen [cytosol] + 2 H+ [cytosol] + Ubiquinone-8 [cytosol] → 2 H+ [periplasm] + Ubiquinol-8 [cytosol]. Hydrogenase (ubiquinone-8: 2 protons) (periplasm), encoded by (k141_138_58 and k141_138_61) or (k141_42_154 and k141_42_155) or (k141_42_154 and k141_42_155 and k141_42_156) or (k141_138_58 and k141_138_59 and k141_138_60 and k141_138_61) or (k141_22_26 and k141_241_57 and k141_241_58 and k141_241_60 and k141_241_61 and k141_241_62) or (k141_241_57 and k141_241_58 and k141_241_59 and k141_241_60 and k141_241_61 and k141_241_62).
- D-Lactate + Ubiquinone-8 → Pyruvate + Ubiquinol-8 in the cytosol. D-lactate dehydrogenase, encoded by k141_109_36 or (k141_138_34 and k141_138_35 and k141_138_36).
- H2O + Pyruvate + Ubiquinone-8 → Acetate + CO2 + Ubiquinol-8 in the cytosol. Pyruvate oxidase, encoded by k141_42_55.
- L-Lactate + Ubiquinone-8 → Pyruvate + Ubiquinol-8 in the cytosol. L-Lactate dehydrogenase (ubiquinone) (EC 1.1.2.3), encoded by k141_95_12 or (k141_9_10 and k141_9_11 and k141_9_9).
- 4 H+ [cytosol] + Nicotinamide adenine dinucleotide - reduced [cytosol] + Ubiquinone-8 [cytosol] → 3 H+ [periplasm] + Nicotinamide adenine dinucleotide [cytosol] + Ubiquinol-8 [cytosol]. NADH dehydrogenase (ubiquinone-8 & 3 protons) (periplasm) (EC 1.6.5.3), encoded by (k141_195_100 and k141_195_89 and k141_195_90 and k141_195_91 and k141_195_92 and k141_195_93 and k141_195_95 and k141_195_96 and k141_195_97 and k141_195_98 and k141_195_99) or (k141_195_100 and k141_195_101 and k141_195_89 and k141_195_90 and k141_195_91 and k141_195_92 and k141_195_93 and k141_195_94 and k141_195_95 and k141_195_96 and k141_195_97 and k141_195_98 and k141_195_99).
- H+ + Nicotinamide adenine dinucleotide - reduced + Ubiquinone-8 → Nicotinamide adenine dinucleotide + Ubiquinol-8 in the cytosol. NADH dehydrogenase (ubiquinone-8 ), encoded by k141_167_113 or k141_195_101 or k141_21_12 or k141_24_4 or k141_42_84 or k141_75_32 or (k141_0_111 and k141_195_100 and k141_195_101 and k141_195_89 and k141_195_90 and k141_195_91 and k141_195_92 and k141_195_93 and k141_195_94 and k141_195_95 and k141_195_96 and k141_195_97 and k141_195_98 and k141_195_99) or (k141_195_100 and k141_195_101 and k141_195_89 and k141_195_90 and k141_195_91 and k141_195_92 and k141_195_93 and k141_195_94 and k141_195_95 and k141_195_96 and k141_195_97 and k141_195_98 and k141_195_99 and k141_75_32).
- H+ + Nicotinamide adenine dinucleotide phosphate - reduced + Ubiquinone-8 → Nicotinamide adenine dinucleotide phosphate + Ubiquinol-8 in the cytosol. NADPH Quinone Reductase (Ubiquinone-8), encoded by k141_138_93 or k141_207_73 or k141_42_84.
- Nicotinamide adenine dinucleotide + Nicotinamide adenine dinucleotide phosphate - reduced → Nicotinamide adenine dinucleotide - reduced + Nicotinamide adenine dinucleotide phosphate in the cytosol. NAD transhydrogenase (EC 1.6.1.1, 1.6.1.2, 1.6.1.3), encoded by k141_0_111 or k141_17_49 or (k141_17_48 and k141_17_49).
- 2 H+ [cytosol] + Nitrate [cytosol] + Ubiquinol-8 [cytosol] → H2O [cytosol] + 2 H+ [extracellular space] + Nitrite [cytosol] + Ubiquinone-8 [cytosol]. Nitrate reductase (Ubiquinol-8), encoded by k141_205_31 or (k141_199_30 and k141_199_32 and k141_205_31).
- 5 H+ + 3 Nicotinamide adenine dinucleotide - reduced + Nitrite → 2 H2O + 3 Nicotinamide adenine dinucleotide + Ammonium in the cytosol. Nitrite Reductase (NADH) (EC 1.7.1.15, 1.7.1.4), encoded by k141_47_62 or (k141_47_61 and k141_47_62).
- 2 H+ [cytosol] + Nitrate [cytosol] + Ubiquinol-8 [cytosol] → H2O [cytosol] + 2 H+ [periplasm] + Nitrite [cytosol] + Ubiquinone-8 [cytosol]. Nitrate reductase (Ubiquinol-8) (periplasm), encoded by (k141_199_29 and k141_199_30 and k141_199_31 and k141_199_32) or (k141_199_30 and k141_199_31 and k141_199_32 and k141_205_31) or (k141_205_31 and k141_205_32 and k141_205_33 and k141_205_34).
- ATP + Phosphate → ADP + Diphosphate in the cytosol. Polyphosphate kinase, encoded by k141_22_12.
- ATP + Diphosphate → ADP + Inorganic triphosphate in the cytosol. Polyphosphate kinase, encoded by k141_22_12.
- 2 O2 + Ubiquinol-8 → 2 H+ + 2 Superoxide anion + Ubiquinone-8 in the cytosol. Quinol monooxygenase (Ubiquinol-8), encoded by k141_138_94.
- Flavin adenine dinucleotide reduced + Ubiquinone-8 → Flavin adenine dinucleotide oxidized + Ubiquinol-8 in the cytosol. Succinate dehyrdogenase, encoded by k141_167_109 or (k141_19_44 and k141_19_45 and k141_19_46 and k141_19_47).
- Ubiquinone-8 + Succinate → Fumarate + Ubiquinol-8 in the cytosol. Succinate dehydrogenase (irreversible), encoded by (k141_19_44 and k141_19_45) or (k141_19_44 and k141_19_45 and k141_19_47) or (k141_19_44 and k141_19_45 and k141_19_46 and k141_19_47).
- Ubiquinol-8 [cytosol] + Tetrathionate [periplasm] → 2 H+ [periplasm] + Ubiquinone-8 [cytosol] + 2 Thiosulfate [periplasm]. Tetrathionate Dehydrogenase ubiquinone 8  periplasm, encoded by k141_207_51.
- 2 H+ [periplasm] + Menaquinol 8 [cytosol] + Thiosulfate [periplasm] → Hydrogen sulfide [periplasm] + 2 H+ [cytosol] + Menaquinone 8 [cytosol] + Sulfite [periplasm]. Thiosulfate Dehydrogenase menaquinone 8  periplasm, encoded by k141_42_77 and k141_82_3 and k141_82_4.
- Formate [periplasm] + 2 H+ [cytosol] + Menaquinone 8 [cytosol] → CO2 [periplasm] + H+ [periplasm] + Menaquinol 8 [cytosol]. Formate Dehydrogenase (menaquinone-8) (periplasm), encoded by (k141_0_40 and k141_0_41) or (k141_0_40 and k141_0_41 and k141_0_42) or (k141_0_40 and k141_0_41 and k141_199_21) or (k141_199_19 and k141_199_20 and k141_199_21).
- 2 H+ [cytosol] + Menaquinol 8 [cytosol] + 0.5 O2 [cytosol] → H2O [cytosol] + 2 H+ [periplasm] + Menaquinone 8 [cytosol]. Cytochrome oxidase bd (menaquinol-8: 2 protons) (periplasm), encoded by (k141_19_35 and k141_19_36) or (k141_42_160 and k141_42_161) or (k141_19_35 and k141_19_36 and k141_42_69 and k141_42_70).
- Formate [periplasm] + 2 H+ [cytosol] + Menaquinone 8 [cytosol] → CO2 [cytosol] + H+ [periplasm] + Menaquinol 8 [cytosol]. Formate Dehydrogenase (menaquinone-8) (periplasm) (EC 1.2.2.1), encoded by (k141_0_40 and k141_0_41 and k141_0_42) or (k141_199_19 and k141_199_20 and k141_199_21).
- Dimethyl sulfoxide [periplasm] + Menaquinol 8 [cytosol] → Dimethyl sulfide [periplasm] + H2O [periplasm] + Menaquinone 8 [cytosol]. Dimethyl sulfoxide reductase (Menaquinol 8) (periplasm), encoded by k141_157_92 or k141_42_78 or (k141_157_91 and k141_157_92) or (k141_42_77 and k141_42_78) or (k141_17_34 and k141_17_36 and k141_42_78) or (k141_42_77 and k141_42_78 and k141_42_79).
- Glycerol 3-phosphate + Menaquinone 8 → Dihydroxyacetone phosphate + Menaquinol 8 in the cytosol. Glycerol-3-phosphate dehydrogenase (menaquinone-8), encoded by k141_47_2 or (k141_195_136 and k141_195_137) or (k141_195_136 and k141_195_137 and k141_195_138).
- 2 H+ [cytosol] + Menaquinol 8 [cytosol] + Nitrate [cytosol] → H2O [cytosol] + 2 H+ [extracellular space] + Menaquinone 8 [cytosol] + Nitrite [cytosol]. Nitrate reductase (Menaquinol-8), encoded by k141_199_30 and k141_199_32 and k141_205_31.
- Hydrogen [cytosol] + 2 H+ [cytosol] + Menaquinone 8 [cytosol] → 2 H+ [periplasm] + Menaquinol 8 [cytosol]. Hydrogenase (menaquinone8: 2 protons) (periplasm), encoded by (k141_138_58 and k141_138_61) or (k141_42_154 and k141_42_155) or (k141_42_154 and k141_42_155 and k141_42_156) or (k141_138_58 and k141_138_59 and k141_138_60 and k141_138_61).
- 2 H+ [cytosol] + Menaquinol 8 [cytosol] + Nitrate [cytosol] → H2O [cytosol] + 2 H+ [periplasm] + Menaquinone 8 [cytosol] + Nitrite [cytosol]. Nitrate reductase (Menaquinol-8) (periplasm), encoded by (k141_205_31 and k141_205_32) or (k141_205_31 and k141_205_32 and k141_205_34) or (k141_199_29 and k141_199_30 and k141_199_31 and k141_199_32) or (k141_199_30 and k141_199_31 and k141_199_32 and k141_205_31) or (k141_205_31 and k141_205_32 and k141_205_33 and k141_205_34).
- L-Lactate + Menaquinone 8 → Menaquinol 8 + Pyruvate in the cytosol. L-Lactate dehydrogenase (menaquinone) (EC 1.1.2.3), encoded by k141_95_12 or (k141_9_10 and k141_9_11 and k141_9_9).
- Menaquinol 8 + 2 O2 → 2 H+ + Menaquinone 8 + 2 Superoxide anion in the cytosol. Quinol monooxygenase (menaquinol 8), encoded by k141_138_94.
- H+ + Menaquinone 8 + Nicotinamide adenine dinucleotide - reduced → Menaquinol 8 + Nicotinamide adenine dinucleotide in the cytosol. NADH dehydrogenase (menaquinone-8 & 0 protons), encoded by k141_167_113 or k141_21_12 or k141_24_4 or k141_75_32 or (k141_195_100 and k141_195_101 and k141_195_90 and k141_195_91 and k141_195_93 and k141_195_94 and k141_195_97 and k141_195_98 and k141_195_99 and k141_241_57) or (k141_0_111 and k141_195_100 and k141_195_101 and k141_195_89 and k141_195_90 and k141_195_91 and k141_195_92 and k141_195_93 and k141_195_94 and k141_195_95 and k141_195_96 and k141_195_97 and k141_195_98 and k141_195_99) or (k141_195_100 and k141_195_101 and k141_195_89 and k141_195_90 and k141_195_91 and k141_195_92 and k141_195_93 and k141_195_94 and k141_195_95 and k141_195_96 and k141_195_97 and k141_195_98 and k141_195_99 and k141_75_32).
- Menaquinol 8 [cytosol] + Tetrathionate [periplasm] → 2 H+ [periplasm] + Menaquinone 8 [cytosol] + 2 Thiosulfate [periplasm]. Tetrathionate Dehydrogenase menaquinone 8  periplasm, encoded by k141_207_51.
- 4 H+ [cytosol] + Menaquinone 8 [cytosol] + Nicotinamide adenine dinucleotide - reduced [cytosol] → 3 H+ [periplasm] + Menaquinol 8 [cytosol] + Nicotinamide adenine dinucleotide [cytosol]. NADH dehydrogenase (menaquinone-8 & 3 protons) (periplasm) (EC 1.6.5.3), encoded by (k141_195_100 and k141_195_89 and k141_195_90 and k141_195_91 and k141_195_92 and k141_195_93 and k141_195_95 and k141_195_96 and k141_195_97 and k141_195_98 and k141_195_99) or (k141_195_100 and k141_195_101 and k141_195_89 and k141_195_90 and k141_195_91 and k141_195_92 and k141_195_93 and k141_195_94 and k141_195_95 and k141_195_96 and k141_195_97 and k141_195_98 and k141_195_99).
- H+ [periplasm] + Menaquinol 8 [cytosol] + Trimethylamine N-oxide [periplasm] → H2O [periplasm] + Menaquinone 8 [cytosol] + Trimethylamine [periplasm]. Trimethylamine N-oxide reductase (menaquinol 8) (periplasm), encoded by k141_157_92 or (k141_157_91 and k141_157_92) or (k141_21_4 and k141_21_5).
- H+ + Menaquinone 8 + Nicotinamide adenine dinucleotide phosphate - reduced → Menaquinol 8 + Nicotinamide adenine dinucleotide phosphate in the cytosol. NADPH Quinone Reductase (Menaquinone-8), encoded by k141_138_93 or k141_21_12 or (k141_195_94 and k141_22_47).
- 2-Demethylmenaquinol 8 [cytosol] + 2 H+ [periplasm] + Thiosulfate [periplasm] → 2-Demethylmenaquinone 8 [cytosol] + Hydrogen sulfide [periplasm] + 2 H+ [cytosol] + Sulfite [periplasm]. Thiosulfate Dehydrogenase Demethylmenaquinol 8  periplasm, encoded by k141_42_77 and k141_82_3 and k141_82_4.
- 2-Demethylmenaquinone 8 + Glycerol 3-phosphate → 2-Demethylmenaquinol 8 + Dihydroxyacetone phosphate in the cytosol. Glycerol-3-phosphate dehydrogenase (demethylmenaquinone-8) (EC 1.1.99.5), encoded by (k141_195_136 and k141_195_137) or (k141_195_136 and k141_195_137 and k141_195_138).
- 2-Demethylmenaquinol 8 [cytosol] + Dimethyl sulfoxide [periplasm] → 2-Demethylmenaquinone 8 [cytosol] + Dimethyl sulfide [periplasm] + H2O [periplasm]. Dimethyl sulfoxide reductase (Demethylmenaquinol 8) (periplasm), encoded by k141_157_92 or k141_42_78 or (k141_157_91 and k141_157_92) or (k141_42_77 and k141_42_78) or (k141_42_77 and k141_42_78 and k141_42_79).
- 2-Demethylmenaquinone 8 [cytosol] + Hydrogen [cytosol] + 2 H+ [cytosol] → 2-Demethylmenaquinol 8 [cytosol] + 2 H+ [periplasm]. Hydrogenase (Demethylmenaquinone-8: 2 protons) (periplasm) (EC 1.18.99.1), encoded by (k141_138_58 and k141_138_61) or (k141_42_154 and k141_42_155) or (k141_42_154 and k141_42_155 and k141_42_156) or (k141_138_58 and k141_138_59 and k141_138_60 and k141_138_61).
- 2-Demethylmenaquinol 8 [cytosol] + Tetrathionate [periplasm] → 2-Demethylmenaquinone 8 [cytosol] + 2 H+ [periplasm] + 2 Thiosulfate [periplasm]. Tetrathionate Dehydrogenase Demethylmenaquinol 8 periplasm, encoded by k141_207_51.
- 2-Demethylmenaquinone 8 [cytosol] + 4 H+ [cytosol] + Nicotinamide adenine dinucleotide - reduced [cytosol] → 2-Demethylmenaquinol 8 [cytosol] + 3 H+ [periplasm] + Nicotinamide adenine dinucleotide [cytosol]. NADH dehydrogenase (demethylmenaquinone-8 & 3 protons) (periplasm) (EC 1.6.5.3), encoded by (k141_195_100 and k141_195_89 and k141_195_90 and k141_195_91 and k141_195_92 and k141_195_93 and k141_195_95 and k141_195_96 and k141_195_97 and k141_195_98 and k141_195_99) or (k141_195_100 and k141_195_101 and k141_195_89 and k141_195_90 and k141_195_91 and k141_195_92 and k141_195_93 and k141_195_94 and k141_195_95 and k141_195_96 and k141_195_97 and k141_195_98 and k141_195_99).
- 2-Demethylmenaquinol 8 [cytosol] + H+ [periplasm] + Trimethylamine N-oxide [periplasm] → 2-Demethylmenaquinone 8 [cytosol] + H2O [periplasm] + Trimethylamine [periplasm]. Trimethylamine N-oxide reductase (demethylmenaquinol 8) (periplasm), encoded by k141_157_92 or (k141_157_91 and k141_157_92) or (k141_21_4 and k141_21_5).
- 2-Demethylmenaquinone 8 + H+ + Nicotinamide adenine dinucleotide - reduced → 2-Demethylmenaquinol 8 + Nicotinamide adenine dinucleotide in the cytosol. NADH dehydrogenase (demethylmenaquinone-8 & 0 protons), encoded by k141_167_113 or k141_21_12 or k141_24_4 or k141_75_32 or (k141_195_100 and k141_195_101 and k141_195_90 and k141_195_91 and k141_195_93 and k141_195_94 and k141_195_97 and k141_195_98 and k141_195_99 and k141_241_57) or (k141_0_111 and k141_195_100 and k141_195_101 and k141_195_89 and k141_195_90 and k141_195_91 and k141_195_92 and k141_195_93 and k141_195_94 and k141_195_95 and k141_195_96 and k141_195_97 and k141_195_98 and k141_195_99) or (k141_195_100 and k141_195_101 and k141_195_89 and k141_195_90 and k141_195_91 and k141_195_92 and k141_195_93 and k141_195_94 and k141_195_95 and k141_195_96 and k141_195_97 and k141_195_98 and k141_195_99 and k141_75_32).
- 2-Demethylmenaquinone 8 + H+ + Nicotinamide adenine dinucleotide phosphate - reduced → 2-Demethylmenaquinol 8 + Nicotinamide adenine dinucleotide phosphate in the cytosol. NADPH Quinone Reductase (2-Demethylmenaquinone-8), encoded by k141_138_93.
- 2 H+ [periplasm] + Ubiquinol-8 [cytosol] + Thiosulfate [periplasm] → Hydrogen sulfide [periplasm] + 2 H+ [cytosol] + Ubiquinone-8 [cytosol] + Sulfite [periplasm]. Thiosulfate Dehydrogenase ubiquinone 8  periplasm, encoded by k141_42_77 and k141_82_3 and k141_82_4.
- 2 H+ [extracellular space] + Nicotinamide adenine dinucleotide - reduced [cytosol] + Nicotinamide adenine dinucleotide phosphate [cytosol] → 2 H+ [cytosol] + Nicotinamide adenine dinucleotide [cytosol] + Nicotinamide adenine dinucleotide phosphate - reduced [cytosol]. NAD(P) transhydrogenase (EC 1.6.1.1), encoded by k141_0_111.
- 2 H+ [periplasm] + Nicotinamide adenine dinucleotide - reduced [cytosol] + Nicotinamide adenine dinucleotide phosphate [cytosol] → 2 H+ [cytosol] + Nicotinamide adenine dinucleotide [cytosol] + Nicotinamide adenine dinucleotide phosphate - reduced [cytosol]. NAD(P) transhydrogenase (periplasm) (EC 1.6.1.1), encoded by k141_0_111 or (k141_17_48 and k141_17_49).
- H+ + Nicotinamide adenine dinucleotide phosphate - reduced + Oxidized thioredoxin → Nicotinamide adenine dinucleotide phosphate + Reduced thioredoxin in the cytosol. Thioredoxin reductase (NADPH) (EC 1.6.4.5, 1.8.1.9), encoded by k141_112_19 or k141_197_34 or k141_42_71 or k141_59_6 or k141_64_26 or k141_74_17 or (k141_112_19 and k141_74_17) or (k141_197_34 and k141_42_71) or (k141_42_71 and k141_74_17).
- Ubiquinol-8 [cytosol] + Trithionate [extracellular space] → 4 H+ [cytosol] + Ubiquinone-8 [cytosol] + Sulfite [extracellular space] + Thiosulfate [extracellular space]. Trithionate Reductase, encoded by k141_207_51.
- L-Carnitine + Crotonobetainyl-CoA ⇌ L-Carnitinyl-CoA + Crotonobetaine in the cytosol. Crotonobetainyl-CoA: carnitine CoA transferase (EC 2.8.3.21), encoded by k141_167_105.
- L-Carnitinyl-CoA ⇌ Crotonobetainyl-CoA + H2O in the cytosol. Carnityl-CoA dehydratse (EC 4.2.1.149), encoded by k141_167_103.

Genes: k141_20_16, k141_20_17, k141_20_18, k141_20_19, k141_20_20, k141_20_21, k141_20_22, k141_20_23, k141_20_24, k141_2_30, k141_167_105, k141_167_103, k141_59_66, k141_59_67, k141_19_35, k141_42_70, k141_19_36, k141_59_65, k141_59_68, k141_59_69, k141_42_160, k141_42_161, k141_42_69, k141_19_34, k141_157_92, k141_42_78, k141_157_91, k141_42_77, k141_17_34, k141_17_36, k141_42_79, k141_0_40, k141_0_41, k141_0_42, k141_199_21, k141_199_19, k141_199_20, k141_47_2, k141_195_136, k141_195_137, k141_195_138, k141_106_24, k141_167_187, k141_138_58, k141_138_61, k141_42_154, k141_42_155, k141_42_156, k141_138_59, k141_138_60, k141_22_26, k141_241_57, k141_241_58, k141_241_60, k141_241_61, k141_241_62, k141_241_59, k141_109_36, k141_138_34, k141_138_35, k141_138_36, k141_95_12, k141_9_10, k141_9_11, k141_9_9, k141_167_113, k141_21_12, k141_24_4, k141_75_32, k141_195_100, k141_195_101, k141_195_90, k141_195_91, k141_195_93, k141_195_94, k141_195_97, k141_195_98, k141_195_99, k141_0_111, k141_195_89, k141_195_92, k141_195_95, k141_195_96, k141_42_84, k141_138_93, k141_207_73, k141_22_47, k141_17_49, k141_17_48, k141_205_31, k141_199_30, k141_199_32, k141_199_29, k141_199_31, k141_205_32, k141_205_33, k141_205_34, k141_47_62, k141_47_61, k141_42_55, k141_22_12, k141_138_94, k141_167_109, k141_19_44, k141_19_45, k141_19_46, k141_19_47, k141_207_51, k141_21_4, k141_21_5, k141_112_19, k141_197_34, k141_42_71, k141_59_6, k141_64_26, k141_74_17, k141_82_3, k141_82_4